blankName (saracardoso/Metabolic_Models): Cholesterol biosynthesis 2
Organism: Homo sapiens
4 reactions and 3 genes.

1. MAR01533, EC 1.3.1.72
   5alpha-cholesta-7,24-dien-3beta-ol + H+ + NADPH → lathosterol + NADP+  (cytosol)
   Genes: DHCR24
   Evidence: PMID 7946524
   KEGG R05703; MetaNetX MNXR109773, MNXR96690

2. MAR01557, EC 1.14.21.6
   H+ + lathosterol + NADH + O2 → 2 H2O + NAD+ + provitamin D3  (cytosol)
   Genes: SC5D
   Evidence: PMID 11731337, 7946524
   KEGG R07215; MetaNetX MNXR101245, MNXR110903

3. MAR01565, EC 1.3.1.21
   H+ + NADPH + provitamin D3 → cholesterol + NADP+  (cytosol)
   Genes: DHCR7
   Evidence: PMID 15670717, 7946524, 9465114
   KEGG R01456; MetaNetX MNXR107004, MNXR97384

4. MAR01558, EC 1.14.21.6
   H+ + lathosterol + NADPH + O2 → 2 H2O + NADP+ + provitamin D3  (cytosol)
   Genes: SC5D
   Evidence: PMID 11731337, 7946524
   KEGG R07215; MetaNetX MNXR101245, MNXR110903

Genes: DHCR24, SC5D, DHCR7